Organism: Escherichia coli
Category: Metabolic

Description
Phospholipids are membrane components in E. coli. The major phospholipids of E. coli are phosphatidylethanolamine, phosphatidylglycerol and cardiolipin. All phospholipids contain sn-glycerol-3-phosphate esterified with fatty acids at the sn-1 and sn-2 positions. The reaction starts from a glycerone phosphate (dihydroxyacetone phosphate) produced in glycolysis. The glycerone phosphate is transformed to a sn-glycerol 3-phosphate (glycerol 3 phosphate) by NADPH driven glycerol-3-phosphate dehydrogenase. Sn-glycerol 3-phosphate is transformed to a 1-acyl-sn-glycerol 3-phosphate(1-oleyl-2-lyso-phosphatidate , 1-palmitoylglycerol 3-phosphate , 1-stearoyl-sn-glycerol 3-phosphate). This can be achieve by a sn-glycerol-3-phosphate 1-0-acyltransferase that interacts either with a long-chain acyl-CoA or with an acyl-[acp]. The 1-acyl-sn-glycerol 3-phosphate is transformed into a 1,2-diacyl-sn-glycerol 3-phosphate through a 1-acylglycerol-3-phosphate O-acyltransferase. This compound is then converted into a CPD-diacylglycerol through a CTP (phosphatidate cytididyltransferase. CPD-diacylglycerol can be transformed either to a L-1-phosphatidylserine or a L-1-phosphatidylglycerol-phosphate through a phosphatidylserine synthase or a phosphatidylglycerophosphate synthase respectively. The L-1-phosphatidylserine transforms into L-1-phosphatidylethanolamine through a phosphatidylserine decarboxylase, o the other hand L-1-phosphatidylglycerol-phosphate gets transformed into a L-1-phosphatidyl-glycerol through a phosphatidylglycerophosphatase. These 2 products combines produce a cardiolipin and a ethanolamine. The L-1 phosphatidyl-glycerol can also interact with cardiolipin synthase resulting in a glycerol and a cardiolipin.

References
PMID 26443744

Pathway: Phospholipid Biosynthesis CL(15:0/15:1(11Z)/16:1(9Z)/22:1(9Z)) (PW760795)